# Cardiolipin Biosynthesis CL(12:0/21:0/i-22:0/25:0) (SMP0265979)

Organism: Mus musculus
Category: Metabolite Pathway / Metabolic

## Description
Cardiolipin (CL) is an important component of the inner mitochondrial membrane where it constitutes about 20% of the total lipid composition. It is essential for the optimal function of numerous enzymes that are involved in mitochondrial energy metabolism (Wikipedia). Cardiolipin biosynthesis occurs mainly in the mitochondria, but there also exists an alternative synthesis route for CDP-diacylglycerol that takes place in the endoplasmic reticulum. This second route may supplement this pathway. All membrane-localized enzymes are coloured dark green in the image. First, dihydroxyacetone phosphate (or glycerone phosphate) from glycolysis is used by the cytosolic enzyme glycerol-3-phosphate dehydrogenase [NAD(+)] to synthesize sn-glycerol 3-phosphate. Second, the mitochondrial outer membrane enzyme glycerol-3-phosphate acyltransferase esterifies an acyl-group to the sn-1 position of sn-glycerol 3-phosphate to form 1-acyl-sn-glycerol 3-phosphate (lysophosphatidic acid or LPA). Third, the enzyme 1-acyl-sn-glycerol-3-phosphate acyltransferase converts LPA into phosphatidic acid (PA or 1,2-diacyl-sn-glycerol 3-phosphate) by esterifying an acyl-group to the sn-2 position of the glycerol backbone. PA is then transferred to the inner mitochondrial membrane to continue cardiolipin synthesis. Fourth, magnesium-dependent phosphatidate cytidylyltransferase catalyzes the conversion of PA into CDP-diacylglycerol. Fifth, CDP-diacylglycerol--glycerol-3-phosphate 3-phosphatidyltransferase synthesizes phosphatidylglycerophosphate (PGP). Sixth, phosphatidylglycerophosphatase and protein-tyrosine phosphatase dephosphorylates PGP to form phosphatidylglycerol (PG). Last, cardiolipin synthase catalyzes the synthesis of cardiolipin by transferring a phosphatidyl group from a second CDP-diacylglycerol to PG. It requires a divalent metal cation cofactor.

## References
PMID 3027100, PMID 3755721, PMID 3015943, PMID 1721057, PMID 16682971, PMID 16141072